One subsystem of SRR9206169.asm1 (Gibbons-Lab/2021_microbiome_course_data), a genome-scale metabolic model of an organism or community that the file does not name: 13 reactions and 12 genes.
The model file names no subsystems; reactions are grouped by the subsystem or pathway that their identifiers have in BiGG, VMH, KEGG or MetaCyc, so a group may be only a fragment of its pathway.

- (R)-2,3-Dihydroxy-3-methylpentanoate => R 2 Oxo 3 methylpentanoate + H2O in the cytosol. Dihydroxy acid dehydratase  2 3 dihydroxy 3 methylpentanoate, encoded by k141_72_31. MetaNetX MNXR97360.
- H2O + L-Isoleucine + NAD+ <=> R 2 Oxo 3 methylpentanoate + H+ + NADH + Ammonium in the cytosol. Isoleucine dehydrogenase (EC 1.4.1.20, 1.4.1.9), no gene assigned. MetaNetX MNXR100816.
- L-Glutamine + 5-[(5-phospho-1-deoxyribulos-1-ylamino)methylideneamino]-1-(5-phosphoribosyl)imidazole-4-carboxamide => 5-Amino-1-(5-Phospho-D-ribosyl)imidazole-4-carboxamide + D-erythro-1-(Imidazol-4-yl)glycerol 3-phosphate + L-Glutamate + H+ in the cytosol. Imidazole glycerol 3 phosphate synthase (EC 2.4.2.-, 4.1.3.-), encoded by k141_68_34 or (k141_68_32 and k141_68_34). Rhea 24793, 24794; KEGG R04558; MetaNetX MNXR100811.
- D-erythro-1-(Imidazol-4-yl)glycerol 3-phosphate => H2O + 3-(Imidazol-4-yl)-2-oxopropyl phosphate in the cytosol. Imidazoleglycerol phosphate dehydratase (EC 4.2.1.19), encoded by k141_68_31. Rhea 11040, 11041; KEGG R03457; MetaNetX MNXR100813.
- L-Glutamate + 3-(Imidazol-4-yl)-2-oxopropyl phosphate <=> 2-Oxoglutarate + L-Histidinol phosphate in the cytosol. Histidinol phosphate transaminase (EC 2.6.1.9), encoded by k141_68_30. Rhea 23744, 23745; KEGG R03243; MetaNetX MNXR95852.
- 2-Oxoglutarate + L Ornithine => L-Glutamate 5-semialdehyde + L-Glutamate in the cytosol. Ornithine transaminase (EC 2.6.1.13), encoded by k141_76_142. Rhea 25160, 25161; KEGG R00667; MetaNetX MNXR102220.
- 4-Imidazolone-5-propanoate + H2O => N-Formimidoyl-L-glutamate in the cytosol. Imidazolonepropionase (EC 3.5.2.7), encoded by k141_34_16. Rhea 23660, 23661; KEGG R02288; MetaNetX MNXR100896.
- Carbamoyl phosphate + L Ornithine <=> L-Citrulline + H+ + Phosphate in the cytosol. Ornithine carbamoyltransferase (EC 2.1.3.3), encoded by k141_14_3. Rhea 19513, 19514; KEGG R01398; MetaNetX MNXR102137.
- H2O + 1-(5-Phosphoribosyl)-AMP => 1-(5-Phosphoribosyl)-5-[(5-phosphoribosylamino)methylideneamino]imidazole-4-carboxamide in the cytosol. Phosphoribosyl AMP cyclohydrolase (EC 3.5.4.19), encoded by k141_68_35. Rhea 20049, 20050; KEGG R04037; MetaNetX MNXR103154.
- L-Cysteine + H2O => Hydrogen sulfide + Ammonium + Pyruvate in the cytosol. Tryptophanase  L cysteine (EC 4.4.1.1, 4.4.1.28, 4.4.1.8), encoded by k141_41_126. Rhea 24931, 24932; KEGG R00782; MetaNetX MNXR96994.
- 2-keto-4-methylthiobutyrate + L-Aspartate => L-Methionine + Oxaloacetate in the cytosol. 2 keto 4 methylthiobutyrate transamination, encoded by k141_34_40. MetaNetX MNXR105129.
- Hydrogen peroxide + L-Methionine => H2O + L Methionine S oxide in the cytosol. L methionine S oxide reductase  H2O2, encoded by k141_34_17. MetaNetX MNXR101479.
- L Methionine S oxide + Reduced thioredoxin => H2O + L-Methionine + Oxidized thioredoxin in the cytosol. L methionine S oxide reductase  trdrd (EC 1.8.4.13, 1.8.4.14), encoded by k141_34_17. KEGG R02025; MetaNetX MNXR101484.

Genes: k141_72_31, k141_68_30, k141_68_34, k141_68_32, k141_68_31, k141_34_16, k141_34_17, k141_14_3, k141_76_142, k141_68_35, k141_41_126, k141_34_40

Subsystem: Amino acids and related molecules